Organism: Homo sapiens
Category: Metabolite Pathway / Metabolic

## Description
A triglyceride (TG, triacylglycerol, TAG, or triacylglyceride) is an ester derived from glycerol and three fatty acids. Triglycerides are the main constituents of body fat in humans and other animals, as well as vegetable fat. They are also present in the blood to enable the bidirectional transference of adipose fat and blood glucose from the liver, and are a major component of human skin oils. (Wikipedia) De novo biosynthesis of triglycerides is also known as the phosphatidic acid pathway, and it is mainly associated with the liver and adipose tissue. All membrane-localized enzymes are coloured dark green in the image. First, dihydroxyacetone phosphate (or glycerone phosphate) from glycolysis is used by the cytosolic enzyme glycerol-3-phosphate dehydrogenase [NAD(+)] to synthesize sn-glycerol 3-phosphate. Second, the mitochondrial outer membrane enzyme glycerol-3-phosphate acyltransferase esterifies an acyl-group to the sn-1 position of sn-glycerol 3-phosphate to form 1-acyl-sn-glycerol 3-phosphate (lysophosphatidic acid or LPA). The next three steps are localized to the endoplasmic reticulum membrane. The enzyme 1-acyl-sn-glycerol-3-phosphate acyltransferase converts LPA into phosphatidic acid (1,2-diacyl-sn-glycerol 3-phosphate) by esterifying an acyl-group to the sn-2 position of the glycerol backbone. Next, magnesium-dependent phosphatidate phosphatase catalyzes the conversion of phosphatidic acid into diacylglycerol. Last, the enzyme diacylglycerol O-acyltransferase synthesizes triacylglycerol from diacylglycerol and a fatty acyl-CoA.

## Proteins
Glycerol-3-phosphate acyltransferase 1, mitochondrial (GPAM, Q9HCL2); Glycerol-3-phosphate dehydrogenase [NAD(+)], cytoplasmic (GPD1, P21695); 1-acyl-sn-glycerol-3-phosphate acyltransferase alpha (AGPAT1, Q99943); Diacylglycerol O-acyltransferase 1 (DGAT1, O75907); Phosphatidate phosphatase LPIN1 (LPIN1, Q14693)

## Metabolites
Coenzyme A; DG(i-21:0/17:0/0:0); Dihydroxyacetone phosphate; Docosanoyl-CoA; Glycerol 3-phosphate; Heptadecanoyl-CoA; Hydrogen Ion; Isoheneicosanoyl-CoA; LPA(i-21:0/0:0); NAD; NADH; PA(i-21:0/17:0); Phosphate; TG(i-21:0/17:0/22:0); Water

## Reactions
1. NADH + Dihydroxyacetone phosphate + Hydrogen Ion => NAD + Glycerol 3-phosphate; catalyst: Glycerol-3-phosphate dehydrogenase [NAD(+)], cytoplasmic (GPD1)
2. Isoheneicosanoyl-CoA + Glycerol 3-phosphate => Coenzyme A + LPA(i-21:0/0:0); catalyst: Glycerol-3-phosphate acyltransferase 1, mitochondrial (GPAM)
3. Heptadecanoyl-CoA + LPA(i-21:0/0:0) => Coenzyme A + PA(i-21:0/17:0); catalyst: 1-acyl-sn-glycerol-3-phosphate acyltransferase alpha (AGPAT1)
4. Water + PA(i-21:0/17:0) => DG(i-21:0/17:0/0:0) + Phosphate; catalyst: Phosphatidate phosphatase LPIN1 (LPIN1)
5. DG(i-21:0/17:0/0:0) + Docosanoyl-CoA => Coenzyme A + TG(i-21:0/17:0/22:0); catalyst: Diacylglycerol O-acyltransferase 1 (DGAT1)

## Linked pathways
Glycolysis via Dihydroxyacetone phosphate

## References
PMID 18238778, PMID 21873652, PMID 16214399, PMID 8944226, PMID 24549054, PMID 7772607, PMID 14702039, PMID 17974005

Pathway: De Novo Triacylglycerol Biosynthesis TG(i-21:0/17:0/22:0) (SMP0040893, PW041797)